Carbon fixation in photosynthetic organisms in Gardnerella vaginalis
Subsystem of 2702.173 (emmamglass/ProbioticsAndWomensHealth), a genome-scale metabolic model of Gardnerella vaginalis. It holds 3 reactions and 3 genes.
The model file names no subsystems; reactions are grouped by the subsystem or pathway that their identifiers have in BiGG, VMH, KEGG or MetaCyc, so a group may be only a fragment of its pathway.
Gene identifiers with a prefix, such as gva:HMPREF0424_0902, appear to be sequence matches in KEGG and can belong to other species.

1. Transketolase, Putative, EC 2.2.1.1
   D-fructose-6-phosphate + Glyceraldehyde3-phosphate <-> D-Xylulose5-phosphate + D-Erythrose4-phosphate  (cytosol)
   Genes: gva:HMPREF0424_0902

2. Sedoheptulose 1,7-Bisphosphate D-Glyceraldehyde-3-Phosphate-Lyase, EC 4.1.2.-, 4.1.2.13
   Glycerone-phosphate + D-Erythrose4-phosphate <-> Sedoheptulose 1,7-bisphosphate  (cytosol)
   Genes: gva:HMPREF0424_0114

3. D-fructose-6-phosphate D-erythrose-4-phosphate-lyase (adding phosphate, acetyl-phosphate-forming), EC 4.1.2.22
   6-O-phosphonato-beta-D-fructofuranose + Phosphate -> H2O + Acetylphosphate + D-Erythrose4-phosphate  (cytosol)
   Genes: gvg:HMPREF0421_20576